EMBL GEMs Enterococcus cecorum SA3: Starch and sucrose metabolism
Organism: Enterococcus cecorum SA3
3 reactions and 4 genes.
The model file names no subsystems; reactions are grouped by the subsystem or pathway that their identifiers have in BiGG, VMH, KEGG or MetaCyc, so a group may be only a fragment of its pathway.

1. Beta-glucoside kinase
   ATP + H2O + Cellobiose => ADP + D-Glucose 6-phosphate + D-Glucose + H+  (cytosol)
   Genes: DQL78_RS11785 [WP_016250565_1]

2. Alpha glucosidase, EC 3.2.1.20
   H2O + Maltose => 2 D-Glucose  (cytosol)
   Genes: WP_060470753.1 or WP_060470754.1

3. Maltose phosphorylase, EC 2.4.1.8
   Maltose + Phosphate => D-Glucose + Beta D Glucose 1 phosphate  (cytosol)
   Genes: WP_047334705.1

Genes: DQL78_RS11785, WP_060470753.1, WP_060470754.1, WP_047334705.1